SRR9219833.asm1 (Gibbons-Lab/2021_microbiome_course_data): Fatty Acid Degradation
Organism: an organism or community that the file does not name
3 reactions and 7 genes.
The model file names no subsystems; reactions are grouped by the subsystem or pathway that their identifiers have in BiGG, VMH, KEGG or MetaCyc, so a group may be only a fragment of its pathway.

reaction | equation | compartment | EC | gene rule | PMID
FACOAL140: Fatty acid  CoA ligase  tetradecanoate | ATP + CoA + Tetradecanoate (n-C14:0) → AMP + Diphosphate + Tetradecanoyl-CoA (n-C14:0CoA) | cytosol | - | k141_13_31 or k141_16_291 or k141_16_353 or k141_16_474 or k141_43_98 | -
HBCE: 3 hydroxyacyl CoA dehydratase  3 hydroxybutanoyl CoA | (S)-3-Hydroxybutanoyl-CoA ⇌ (R)-3-Hydroxybutyryl-CoA | cytosol | - | k141_16_240 | -
HBRCH: R hydroxy acyl CoA thioesterase  C40 | (R)-3-Hydroxybutyryl-CoA + H2O → (R)-3-Hydroxybutanoate + CoA + H+ | cytosol | - | k141_39_457 | -